Staphylococcus_aureus (RamanLab/Metabolic-Modelling-of-the-ISS-Microbiome): Pantothenate and CoA biosynthesis
Organism: Staphylococcus aureus
11 reactions and 9 genes.
The model file names no subsystems; reactions are grouped by the subsystem or pathway that their identifiers have in BiGG, VMH, KEGG or MetaCyc, so a group may be only a fragment of its pathway.

1. ATP:pantothenate 4'-phosphotransferase, EC 2.7.1.33
   ATP + PAN <=> ADP + H+ + 4-phosphopantothenate  (cytosol)
   Genes: SAOUHSC_02371

2. (R)-4'-Phosphopantothenate:L-cysteine ligase, EC 6.3.2.5
   CTP + L-Cysteine + 4-phosphopantothenate => PPi + CMP + 2 H+ + (R)-4'-Phosphopantothenoyl-L-cysteine  (cytosol)
   Genes: SAOUHSC_01178

3. N-[(R)-4'-Phosphopantothenoyl]-L-cysteine carboxy-lyase, EC 4.1.1.36
   H+ + (R)-4'-Phosphopantothenoyl-L-cysteine => CO2 + Phosphopantetheine  (cytosol)
   Genes: SAOUHSC_01950 and SAOUHSC_01178

4. ATP:pantetheine-4'-phosphate adenylyltransferase, EC 2.7.7.3
   ATP + Phosphopantetheine <=> PPi + Dephospho-CoA  (cytosol)
   Genes: SAOUHSC_01075

5. ATP:dephospho-CoA 3'-phosphotransferase, EC 2.7.1.24
   ATP + Dephospho-CoA => ADP + CoA + H+  (cytosol)
   Genes: SAOUHSC_01795

6. (R)-4'-Phosphopantothenate:L-cysteine ligase, EC 6.3.2.5, 6.3.2.51
   ATP + L-Cysteine + 4-phosphopantothenate => PPi + AMP + 2 H+ + (R)-4'-Phosphopantothenoyl-L-cysteine  (cytosol)
   Genes: SAOUHSC_01178

7. (R)-Pantoate:NADP+ 2-oxidoreductase, EC 1.1.1.169
   NADP + Pantoate <=> NADPH + H+ + 2-Dehydropantoate  (cytosol)
   Genes: SAOUHSC_02920 and SAOUHSC_02739

8. 5,10-Methylenetetrahydrofolate:3-methyl-2-oxobutanoate hydroxymethyltransferase, EC 2.1.2.11
   H2O + 3-Methyl-2-oxobutanoate + 5-10-Methylenetetrahydrofolate <=> Tetrahydrofolate + 2-Dehydropantoate  (cytosol)
   Genes: SAOUHSC_02919

9. CoA:apo-[acyl-carrier-protein] pantetheinephosphotransferase, EC 2.7.8.7, 2.7.8.-
   apo-ACP + CoA => Adenosine 3-5-bisphosphate + ACP  (cytosol)

10. 2,3-Dihydroxy-3-methylbutanoate:NADP+ oxidoreductase (isomerizing), EC 1.1.1.86
   H+ + ALCTT + NADPH => NADP + 2,3-Dihydroxy-isovalerate  (cytosol)

11. 2,3-Dihydroxy-3-methylbutanoate hydro-lyase, EC 4.2.1.9
   2,3-Dihydroxy-isovalerate => H2O + 3-Methyl-2-oxobutanoate  (cytosol)
   Genes: SAOUHSC_02281

Genes: SAOUHSC_01178, SAOUHSC_02281, SAOUHSC_01795, SAOUHSC_01075, SAOUHSC_02371, SAOUHSC_02920, SAOUHSC_02739, SAOUHSC_02919, SAOUHSC_01950